KBase model GCF_000833105.2: Exchange and demand reactions
Organism: Clostridium beijerinckii
121 reactions.

Boundary reactions, extracellular space, leaves the system: Gly-Gln; L-Serine; Amylotriose; BET; Gly-Cys; D-Alanine; L-Aspartate; Choline sulfate; D-Mannitol; L-methionine R-oxide; Sulfoacetate; hexanesulfonate; Acetoacetate; Gly-Met; Taurine; Maltohexaose; L-Cysteate; gly-asp-L; Vitamin B12; N-Acetyl-D-glucosamine; CELB; Butyrate; Gly-Phe; Ornithine; Thyminose; Glycerol-3-phosphate; Isethionate; D-Methionine; Sorbitol; Hg2+; Sucrose; Maltose; Nitrite; MOPS; Ala-His; Uracil; Ursin; Cys-Gly; H2S2O3; L-Glutamine; L-Valine; Ala-Gln; Cd2+; LACT; L-alanylglycine; Cbl; D-Galacturonate; Ala-Leu; L-Methionine S-oxide; BIOT; L-Glutamate; GLUM; L-Arabinose; Pb; L-Methionine; CO2; Vitamin B12r; L-Arginine; Gly-Tyr; Riboflavin; Galactose; (R)-3-Hydroxybutanoate; ala-L-asp-L; Gly-Leu; methanesulfonate; ala-L-glu-L; L-Lysine; Nitrate; Ferrichrome; gly-glu-L; met-L-ala-L; Glucuronate; L-Tryptophan; Xylose; D-Galactonate; L-Leucine; 4-Hydroxy-benzylalcohol; D-Ribose; gly-pro-L; Glycerol; PPi; TRHL; L-Inositol; L-Proline; 2-keto-3-deoxygluconate; ethanesulfonate; Glycine; Melibiose; Salicin; L-Isoleucine; Dulcose; D-Mannose; L-Lactate; HYXN; D-Serine; butanesulfonate; Choline; ala-L-Thr-L; gly-asn-L; D-Fructose.
Boundary reactions, extracellular space, both ways: Fe2+; Ca2+; O2; H+; Sulfate; Mn2+; Cl-; Molybdate; fe3; K+; Co2+; Phosphate; Cu2+; Zn2+; Mg; D-Glucose; NH3; Na+; H2O.
Boundary reactions, cytosol, leaves the system: Biomass; glycogen(n-1).